Pentose phosphate pathway in Brachyspira aalborgi
Subsystem of 29522.32 (emmamglass/ProbioticsAndWomensHealth), a genome-scale metabolic model of Brachyspira aalborgi. It holds 15 reactions and 21 genes.
The model file names no subsystems; reactions are grouped by the subsystem or pathway that their identifiers have in BiGG, VMH, KEGG or MetaCyc, so a group may be only a fragment of its pathway.
The model names genes by KEGG entries, such as scou:SCORR_v1c07590. These are probably homologs, not this organism's own genes.

reaction | equation | compartment | EC | gene rule | PMID
rxn34262_c: Phosphoglucomutase | Ribose 1-phosphate <-> alpha-D-Ribose 5-phosphate | cytosol | 5.4.2.2, 5.4.2.7 | scou:SCORR_v1c07590 or bhy:BHWA1_02377 | -
rxn34273_c: Transketolase | D-Xylulose5-phosphate + alpha-D-Ribose 5-phosphate <-> Sedoheptulose7-phosphate + Glyceraldehyde3-phosphate | cytosol | 2.2.1.1 | bpj:B2904_orf252 or bpo:BP951000_1086 | -
rxn27536_c: D-Fructose 6-phosphate:D-glyceraldehyde-3-phosphate glycolaldehyde transferase | D-Xylulose5-phosphate + D-Erythrose4-phosphate <-> Glyceraldehyde3-phosphate + 6-O-phosphonato-beta-D-fructofuranose | cytosol | 2.2.1.1 | bpj:B2904_orf252 or bpo:BP951000_1086 | -
rxn00784_c: 2-Deoxy-D-Ribose-5-Phosphate Acetaldehyde-Lyase (D-Glyceraldehyde-3-Phosphate-Forming) | deoxyribose-5-phosphate <-> Acetaldehyde + Glyceraldehyde3-phosphate | cytosol | 4.1.2.4 | tid:Thein_0176 or bpo:BP951000_1804 | -
rxn33318_c: Transaldolase | Glyceraldehyde3-phosphate + Sedoheptulose7-phosphate <-> D-fructose-6-phosphate + D-Erythrose4-phosphate | cytosol | 2.2.1.2 | bpj:B2904_orf244 | -
rxn03884_c: 2-Dehydro-3-Deoxy-D-Gluconate-6-Phosphate D-Glyceraldehyde-3-Phosphate-Lyase | 2-Keto-3-deoxy-6-phosphogluconate <-> Pyruvate + Glyceraldehyde3-phosphate | cytosol | 4.1.2.-, 4.1.2.14 | bpj:B2904_orf912 | -
rxn33469_c: Ribokinase | D-Ribose + ATP <-> ADP + H+ + ribose-5-phosphate | cytosol | 2.7.1.15 | pam:PANA_0543 or brm:Bmur_2120 or prag:EKN56_09695 or mbj:KQ51_01759 | -
rxn38284_c: 5-phosphoribose isomerase | ribose-5-phosphate <-> D-Ribulose5-phosphate | cytosol | 5.3.1.6 | brm:Bmur_2385 or bhp:BHAMNSH16_03245 | -
rxn28146_c: Erythrose-4-Phosphate Epimerase | D-Ribulose5-phosphate <-> D-Xylulose5-phosphate | cytosol | 5.1.3.1 | brm:Bmur_2806 | -
rxn38273_c: 5-phosphoribose pyrophosphorylase | ATP + ribose-5-phosphate <-> AMP + H+ + PRPP | cytosol | 2.7.6.1 | brm:Bmur_0773 | -
rxn01986_c: 2-Deoxy-D-ribose 1-phosphate 1,5-phosphomutase | deoxyribose-1-phosphate <-> deoxyribose-5-phosphate | cytosol | 5.4.2.7 | bhy:BHWA1_02377 | -
rxn01987_c: Deoxyribokinase | deoxyribose-5-phosphate + ADP + H+ <-> Thyminose + ATP | cytosol | 2.7.1.15 | pam:PANA_0543 or brm:Bmur_2120 or prag:EKN56_09695 or mbj:KQ51_01759 | -
rxn15220_c: ATP:2-dehydro-3-deoxy-D-gluconate 6-phosphotransferase | 2-keto-3-deoxygluconate + ATP <-> 2-Dehydro-3-deoxy-D-galactonate 6-phosphate + ADP + H+ | cytosol | 2.7.1.45 | bpw:WESB_1781 or llp:GH975_03455 or brm:Bmur_2713 | -
rxn27876_c: ATP:(R)-glycerate 2-phosphotransferase | Glycerate + ATP <-> ADP + H+ + 2-Phospho-D-glycerate | cytosol | 2.7.1.-, 2.7.1.165, 2.7.1.31 | brm:Bmur_1135 | -
rxn01107_c: D-Glucono-1,5-lactone lactonohydrolase | Gluconolactone + H2O <-> GLCN + H+ | cytosol | 3.1.1.17 | marm:YQ22_13570 | -